The Consensus Genome-Scale Metabolic Model of Yeast (tkn-tub/bioelectrodynamics): Folate biosynthesis
Organism: Saccharomyces cerevisiae S288C
15 reactions and 11 genes.

reaction | equation | compartment | EC | gene rule | PMID
4-amino-4-deoxychorismate synthase | chorismate + L-glutamine -> 4-amino-4-deoxychorismate + L-glutamate | cytoplasm | 2.6.1.85 | ABZ1 | -
4-aminobenzoate synthase | 4-amino-4-deoxychorismate -> 4-aminobenzoate + H+ + pyruvate | cytoplasm | 4.1.3.38 | ABZ2 | -
dihydrofolate synthase | 7,8-dihydropteroate + ATP + L-glutamate -> ADP + dihydrofolic acid + H+ + phosphate | cytoplasm | 6.3.2.12 | FOL3 | -
dihydrofolate reductase | dihydrofolic acid + H+ + NADPH -> NADP(+) + THF | cytoplasm | 1.5.1.3 | DFR1 | -
tetrahydrofolate:L-glutamate gamma-ligase (ADP-forming) | ATP + L-glutamate + THF <-> 5,6,7,8-tetrahydrofolyl-L-glutamic acid + ADP + H+ + phosphate | cytoplasm | 6.3.2.17 | RMA1 or MET7 | -
dihydrofolate reductase | dihydrofolic acid + H+ + NADPH -> NADP(+) + THF | mitochondrion | 1.5.1.3 | DFR1 | -
dihydroneopterin aldolase | 7,8-dihydroneopterin -> 2-amino-6-(hydroxymethyl)-7,8-dihydropteridin-4-ol + glycolaldehyde | mitochondrion | 2.5.1.15, 2.7.6.3, 4.1.2.25 | FOL1 | -
2-amino-4-hydroxy-6-hydroxymethyldihydropteridine diphosphokinase | 2-amino-6-(hydroxymethyl)-7,8-dihydropteridin-4-ol + ATP -> (2-amino-4-hydroxy-7,8-dihydropteridin-6-yl)methyl trihydrogen diphosphate + AMP + H+ | mitochondrion | 2.5.1.15, 2.7.6.3, 4.1.2.25 | FOL1 | -
dihydropteroate synthase | (2-amino-4-hydroxy-7,8-dihydropteridin-6-yl)methyl trihydrogen diphosphate + 4-aminobenzoate -> 7,8-dihydropteroate + diphosphate | mitochondrion | 2.5.1.15, 2.7.6.3, 4.1.2.25 | FOL1 | -
dihydropteroate synthase | 2-amino-6-(hydroxymethyl)-7,8-dihydropteridin-4-ol + 4-aminobenzoate -> 7,8-dihydropteroate + H2O | mitochondrion | 2.5.1.15, 2.7.6.3, 4.1.2.25 | FOL1 | -
GTP cyclohydrolase I | GTP + H2O -> 7,8-dihydroneopterin 3'-triphosphate + formate + H+ | cytoplasm | 3.5.4.16 | FOL2 | -
alkaline phosphatase (dihydroneopterin) | 7,8-dihydroneopterin 3'-triphosphate + 3 H2O -> 7,8-dihydroneopterin + 2 H+ + 3 phosphate | cytoplasm | 3.1.3.1, 3.1.3.54, 3.1.7.6 | PHO8 | -
dihydroneopterin triphosphate pyrophosphatase | 7,8-dihydroneopterin 3'-triphosphate + H2O -> 7,8-dihydroneopterin 3'-phosphate + diphosphate + H+ | cytoplasm | - | - | -
dihydroneopterin monophosphate dephosphorylase | 7,8-dihydroneopterin 3'-phosphate + H2O -> 7,8-dihydroneopterin + phosphate | cytoplasm | 3.6.-.- | GET3 | -
4a-hydroxytetrahydrobiopterin hydro-lyase | 4a-Hydroxytetrahydrobiopterin <-> H2O + Dihydrobiopterin | mitochondrion | 4.2.1.96 | MCO14 | -